Glycerophospholipid metabolism in Acetonema longum DSM 6540
Subsystem of EMBL GEMs Acetonema longum DSM 6540, a genome-scale metabolic model of Acetonema longum DSM 6540. It holds 115 reactions and 13 genes.
The model file names no subsystems; reactions are grouped by the subsystem or pathway that their identifiers have in BiGG, VMH, KEGG or MetaCyc, so a group may be only a fragment of its pathway.

1. Acyl-(acyl carrier protein):phosphate acyltransferase (C12:0) (ACPPAT120)
   Dodecanoyl-ACP (n-C12:0ACP) + H+ + Phosphate => Acyl carrier protein + Dodecanoly-phosphate (n-C12:0)  (cytosol)
   Genes: WP_004573077.1

2. Acyl-phosphate:glycerol-3-phosphate acyltransferase (C12:0) (APG3PAT120)
   Dodecanoly-phosphate (n-C12:0) + Glycerol 3-phosphate => 1-dodecanoyl-sn-glycerol 3-phosphate + H+ + Phosphate  (cytosol)
   Genes: WP_040292793.1

3. 1-tetradecanoyl-sn-glycerol 3-phosphate O-acyltransferase (n-C12:0) (AGPAT120), EC 2.3.1.51
   1-dodecanoyl-sn-glycerol 3-phosphate + Dodecanoyl-ACP (n-C12:0ACP) => Acyl carrier protein + 1,2-didodecanoyl-sn-glycerol 3-phosphate  (cytosol)
   Genes: WP_004093973.1

4. CDP-diacylglycerol synthetase (n-C12:0) (DASYN120), EC 2.7.7.41
   CTP + H+ + 1,2-didodecanoyl-sn-glycerol 3-phosphate => CDP-1,2-didodecanoylglycerol + Diphosphate  (cytosol)
   Genes: WP_004573441.1

5. Phosphatidylserine syntase (n-C12:0) (PSSA120), EC 2.7.8.8
   CDP-1,2-didodecanoylglycerol + L-Serine => CMP + H+ + Phosphatidylserine (didodecanoyl, n-C12:0)  (cytosol)
   Genes: WP_004099252.1

6. Phosphatidylserine decarboxylase (n-C12:0) (PSD120), EC 4.1.1.65
   H+ + Phosphatidylserine (didodecanoyl, n-C12:0) => CO2 + Phosphatidylethanolamine (didodecanoyl, n-C12:0)  (cytosol)
   Genes: WP_004099253.1

7. Phosphatidate phosphatase (n-C12:0) (PAPA120)
   H2O + 1,2-didodecanoyl-sn-glycerol 3-phosphate => 1,2-Diacyl-sn-glycerol (didodecanoyl, n-C12:0) + Phosphate  (cytosol)

8. Diacylglycerol kinase (n-C12:0) (DAGK120)
   1,2-Diacyl-sn-glycerol (didodecanoyl, n-C12:0) + ATP => ADP + H+ + 1,2-didodecanoyl-sn-glycerol 3-phosphate  (cytosol)
   Genes: WP_004096699.1

9. Acyl-(acyl carrier protein):phosphate acyltransferase (C14:0) (ACPPAT140)
   H+ + Myristoyl-ACP (n-C14:0ACP) + Phosphate => Acyl carrier protein + Tetradecanoyl-phosphate (n-C14:0)  (cytosol)
   Genes: WP_004573077.1

10. Acyl-phosphate:glycerol-3-phosphate acyltransferase (C14:0) (APG3PAT140)
   Glycerol 3-phosphate + Tetradecanoyl-phosphate (n-C14:0) => 1-tetradecanoyl-sn-glycerol 3-phosphate + H+ + Phosphate  (cytosol)
   Genes: WP_040292793.1

11. 1-tetradecanoyl-sn-glycerol 3-phosphate O-acyltransferase (n-C14:0) (AGPAT140), EC 2.3.1.51
   1-tetradecanoyl-sn-glycerol 3-phosphate + Myristoyl-ACP (n-C14:0ACP) => Acyl carrier protein + 1,2-ditetradecanoyl-sn-glycerol 3-phosphate  (cytosol)
   Genes: WP_004093973.1

12. CDP-diacylglycerol synthetase (n-C14:0) (DASYN140), EC 2.7.7.41
   CTP + H+ + 1,2-ditetradecanoyl-sn-glycerol 3-phosphate => CDP-1,2-ditetradecanoylglycerol + Diphosphate  (cytosol)
   Genes: WP_004573441.1

13. Phosphatidylserine syntase (n-C14:0) (PSSA140)
   CDP-1,2-ditetradecanoylglycerol + L-Serine => CMP + H+ + Phosphatidylserine (ditetradecanoyl, n-C14:0)  (cytosol)
   Genes: WP_004099252.1

14. Phosphatidylserine decarboxylase (n-C14:0) (PSD140)
   H+ + Phosphatidylserine (ditetradecanoyl, n-C14:0) => CO2 + Phosphatidylethanolamine (ditetradecanoyl, n-C14:0)  (cytosol)
   Genes: WP_004099253.1

15. Phosphatidate phosphatase (n-C14:0) (PAPA140)
   H2O + 1,2-ditetradecanoyl-sn-glycerol 3-phosphate => 1,2-Diacyl-sn-glycerol (ditetradecanoyl, n-C14:0) + Phosphate  (cytosol)

16. Diacylglycerol kinase (n-C14:0) (DAGK140)
   1,2-Diacyl-sn-glycerol (ditetradecanoyl, n-C14:0) + ATP => ADP + H+ + 1,2-ditetradecanoyl-sn-glycerol 3-phosphate  (cytosol)
   Genes: WP_004096699.1

17. Acyl-(acyl carrier protein):phosphate acyltransferase (C14:1) (ACPPAT141)
   H+ + Phosphate + Cis-tetradec-7-enoyl-[acyl-carrier protein] (n-C14:1) => Acyl carrier protein + Tetradecanoyl-phosphate (n-C14:1)  (cytosol)
   Genes: WP_004573077.1

18. Acyl-phosphate:glycerol-3-phosphate acyltransferase (C14:1) (APG3PAT141)
   Glycerol 3-phosphate + Tetradecanoyl-phosphate (n-C14:1) => 1-tetradec-7-enoyl-sn-glycerol 3-phosphate + H+ + Phosphate  (cytosol)
   Genes: WP_040292793.1

19. 1-tetradec-7-enoyl-sn-glycerol 3-phosphate O-acyltransferase (n-C14:1) (AGPAT141), EC 2.3.1.51
   1-tetradec-7-enoyl-sn-glycerol 3-phosphate + Cis-tetradec-7-enoyl-[acyl-carrier protein] (n-C14:1) => Acyl carrier protein + 1,2-ditetradec-7-enoyl-sn-glycerol 3-phosphate  (cytosol)
   Genes: WP_004093973.1

20. CDP-diacylglycerol synthetase (n-C14:1) (DASYN141), EC 2.7.7.41
   CTP + H+ + 1,2-ditetradec-7-enoyl-sn-glycerol 3-phosphate => CDP-1,2-ditetradec-7-enoylglycerol + Diphosphate  (cytosol)

21. Phosphatidylserine syntase (n-C14:1) (PSSA141)
   CDP-1,2-ditetradec-7-enoylglycerol + L-Serine => CMP + H+ + Phosphatidylserine (ditetradec-7-enoyl, n-C14:1)  (cytosol)
   Genes: WP_004099252.1

22. Phosphatidylserine decarboxylase (n-C14:1) (PSD141)
   H+ + Phosphatidylserine (ditetradec-7-enoyl, n-C14:1) => CO2 + Phosphatidylethanolamine (ditetradec-7-enoyl, n-C14:1)  (cytosol)
   Genes: WP_004099253.1

23. Phosphatidate phosphatase (n-C14:1) (PAPA141)
   H2O + 1,2-ditetradec-7-enoyl-sn-glycerol 3-phosphate => 1,2-Diacyl-sn-glycerol (ditetradec-7-enoyl, n-C14:1) + Phosphate  (cytosol)

24. Diacylglycerol kinase (n-C14:1) (DAGK141)
   1,2-Diacyl-sn-glycerol (ditetradec-7-enoyl, n-C14:1) + ATP => ADP + H+ + 1,2-ditetradec-7-enoyl-sn-glycerol 3-phosphate  (cytosol)
   Genes: WP_004096699.1

25. Acyl-(acyl carrier protein):phosphate acyltransferase (C16:0) (ACPPAT160)
   H+ + Palmitoyl-ACP (n-C16:0ACP) + Phosphate => Acyl carrier protein + Hexadecanoyl-phosphate (n-C16:0)  (cytosol)
   Genes: WP_004573077.1

26. Acyl-phosphate:glycerol-3-phosphate acyltransferase (C16:0) (APG3PAT160)
   Glycerol 3-phosphate + Hexadecanoyl-phosphate (n-C16:0) => 1-hexadecanoyl-sn-glycerol 3-phosphate + H+ + Phosphate  (cytosol)
   Genes: WP_040292793.1

27. 1-hexadecanoyl-sn-glycerol 3-phosphate O-acyltransferase (n-C16:0) (AGPAT160), EC 2.3.1.51
   1-hexadecanoyl-sn-glycerol 3-phosphate + Palmitoyl-ACP (n-C16:0ACP) => Acyl carrier protein + 1,2-dihexadecanoyl-sn-glycerol 3-phosphate  (cytosol)
   Genes: WP_004093624.1 or WP_004093973.1

28. CDP-diacylglycerol synthetase (n-C16:0) (DASYN160), EC 2.7.7.41
   CTP + H+ + 1,2-dihexadecanoyl-sn-glycerol 3-phosphate => CDP-1,2-dihexadecanoylglycerol + Diphosphate  (cytosol)
   Genes: WP_004573441.1

29. Phosphatidylglycerol synthase (n-C16:0) (PGSA160), EC 2.7.8.5
   CDP-1,2-dihexadecanoylglycerol + Glycerol 3-phosphate => CMP + H+ + Phosphatidylglycerophosphate (dihexadecanoyl, n-C16:0)  (cytosol)

30. Phosphatidylserine syntase (n-C16:0) (PSSA160), EC 2.7.8.8
   CDP-1,2-dihexadecanoylglycerol + L-Serine => CMP + H+ + Phosphatidylserine (dihexadecanoyl, n-C16:0)  (cytosol)
   Genes: WP_004099252.1

31. Phosphatidylserine decarboxylase (n-C16:0) (PSD160), EC 4.1.1.65
   H+ + Phosphatidylserine (dihexadecanoyl, n-C16:0) => CO2 + Phosphatidylethanolamine (dihexadecanoyl, n-C16:0)  (cytosol)
   Genes: WP_004099253.1

32. Phosphatidate phosphatase (n-C16:0) (PAPA160), EC 3.1.3.4
   H2O + 1,2-dihexadecanoyl-sn-glycerol 3-phosphate => 1,2-Diacyl-sn-glycerol (dihexadecanoyl, n-C16:0) + Phosphate  (cytosol)

33. Diacylglycerol kinase (n-C16:0) (DAGK160), EC 2.7.1.107
   1,2-Diacyl-sn-glycerol (dihexadecanoyl, n-C16:0) + ATP => ADP + H+ + 1,2-dihexadecanoyl-sn-glycerol 3-phosphate  (cytosol)
   Genes: WP_004096699.1

34. Acyl-(acyl carrier protein):phosphate acyltransferase (C16:1) (ACPPAT161)
   H+ + Cis-hexadec-9-enoyl-[acyl-carrier protein] (n-C16:1) + Phosphate => Acyl carrier protein + Hexadecanoyl-phosphate (n-C16:1)  (cytosol)
   Genes: WP_004573077.1

35. Acyl-phosphate:glycerol-3-phosphate acyltransferase (C16:1) (APG3PAT161)
   Glycerol 3-phosphate + Hexadecanoyl-phosphate (n-C16:1) => 1-hexadec-9-enoyl-sn-glycerol 3-phosphate + H+ + Phosphate  (cytosol)
   Genes: WP_040292793.1

36. 1-hexadec-7-enoyl-sn-glycerol 3-phosphate O-acyltransferase (n-C16:1) (AGPAT161), EC 2.3.1.51
   1-hexadec-9-enoyl-sn-glycerol 3-phosphate + Cis-hexadec-9-enoyl-[acyl-carrier protein] (n-C16:1) => Acyl carrier protein + 1,2-dihexadec-9-enoyl-sn-glycerol 3-phosphate  (cytosol)
   Genes: WP_004093624.1 or WP_004093973.1

37. CDP-diacylglycerol synthetase (n-C16:1) (DASYN161), EC 2.7.7.41
   CTP + H+ + 1,2-dihexadec-9-enoyl-sn-glycerol 3-phosphate => CDP-1,2-dihexadec-9-enoylglycerol + Diphosphate  (cytosol)
   Genes: WP_004573441.1

38. Phosphatidylserine syntase (n-C16:1) (PSSA161), EC 2.7.8.8
   CDP-1,2-dihexadec-9-enoylglycerol + L-Serine => CMP + H+ + Phosphatidylserine (dihexadec-9-enoyl, n-C16:1)  (cytosol)
   Genes: WP_004099252.1

39. Phosphatidylserine decarboxylase (n-C16:1) (PSD161), EC 4.1.1.65
   H+ + Phosphatidylserine (dihexadec-9-enoyl, n-C16:1) => CO2 + Phosphatidylethanolamine (dihexadec-9enoyl, n-C16:1)  (cytosol)
   Genes: WP_004099253.1

40. Phosphatidate phosphatase (n-C16:1) (PAPA161)
   H2O + 1,2-dihexadec-9-enoyl-sn-glycerol 3-phosphate => 1,2-Diacyl-sn-glycerol (dihexadec-9-enoyl, n-C16:1) + Phosphate  (cytosol)

41. Diacylglycerol kinase (n-C16:1) (DAGK161)
   1,2-Diacyl-sn-glycerol (dihexadec-9-enoyl, n-C16:1) + ATP => ADP + H+ + 1,2-dihexadec-9-enoyl-sn-glycerol 3-phosphate  (cytosol)
   Genes: WP_004096699.1

42. Acyl-(acyl carrier protein):phosphate acyltransferase (C18:0) (ACPPAT180)
   H+ + Octadecanoyl-ACP (n-C18:0ACP) + Phosphate => Acyl carrier protein + Octadecanoyl-phosphate (n-C18:0)  (cytosol)
   Genes: WP_004573077.1

43. Acyl-phosphate:glycerol-3-phosphate acyltransferase (C18:0) (APG3PAT180)
   Glycerol 3-phosphate + Octadecanoyl-phosphate (n-C18:0) => 1-octadecanoyl-sn-glycerol 3-phosphate + H+ + Phosphate  (cytosol)
   Genes: WP_040292793.1

44. 1-octadecanoyl-sn-glycerol 3-phosphate O-acyltransferase (n-C18:0) (AGPAT180), EC 2.3.1.51
   1-octadecanoyl-sn-glycerol 3-phosphate + Octadecanoyl-ACP (n-C18:0ACP) => Acyl carrier protein + 1,2-dioctadecanoyl-sn-glycerol 3-phosphate  (cytosol)
   Genes: WP_004093624.1 or WP_004093973.1

45. CDP-diacylglycerol synthetase (n-C18:0) (DASYN180), EC 2.7.7.41
   CTP + H+ + 1,2-dioctadecanoyl-sn-glycerol 3-phosphate => CDP-1,2-dioctadecanoylglycerol + Diphosphate  (cytosol)
   Genes: WP_004573441.1

46. Phosphatidylserine syntase (n-C18:0) (PSSA180), EC 2.7.8.8
   CDP-1,2-dioctadecanoylglycerol + L-Serine => CMP + H+ + Phosphatidylserine (dioctadecanoyl, n-C18:0)  (cytosol)
   Genes: WP_004099252.1

47. Phosphatidylserine decarboxylase (n-C18:0) (PSD180), EC 4.1.1.65
   H+ + Phosphatidylserine (dioctadecanoyl, n-C18:0) => CO2 + Phosphatidylethanolamine (dioctadecanoyl, n-C18:0)  (cytosol)
   Genes: WP_004099253.1

48. Phosphatidate phosphatase (n-C18:0) (PAPA180)
   H2O + 1,2-dioctadecanoyl-sn-glycerol 3-phosphate => 1,2-Diacyl-sn-glycerol (dioctadecanoyl, n-C18:0) + Phosphate  (cytosol)

49. Diacylglycerol kinase (n-C18:0) (DAGK180)
   1,2-Diacyl-sn-glycerol (dioctadecanoyl, n-C18:0) + ATP => ADP + H+ + 1,2-dioctadecanoyl-sn-glycerol 3-phosphate  (cytosol)
   Genes: WP_004096699.1

50. Acyl-(acyl carrier protein):phosphate acyltransferase (C18:1) (ACPPAT181)
   H+ + Cis-octadec-11-enoyl-[acyl-carrier protein] (n-C18:1) + Phosphate => Acyl carrier protein + Octadecanoyl-phosphate (n-C18:1)  (cytosol)
   Genes: WP_004573077.1

51. Acyl-phosphate:glycerol-3-phosphate acyltransferase (C18:1) (APG3PAT181)
   Glycerol 3-phosphate + Octadecanoyl-phosphate (n-C18:1) => 1-octadec-11-enoyl-sn-glycerol 3-phosphate + H+ + Phosphate  (cytosol)
   Genes: WP_040292793.1

52. 1-octadec-7-enoyl-sn-glycerol 3-phosphate O-acyltransferase (n-C18:1) (AGPAT181), EC 2.3.1.51
   1-octadec-11-enoyl-sn-glycerol 3-phosphate + Cis-octadec-11-enoyl-[acyl-carrier protein] (n-C18:1) => Acyl carrier protein + 1,2-dioctadec-11-enoyl-sn-glycerol 3-phosphate  (cytosol)
   Genes: WP_004093624.1 or WP_004093973.1

53. CDP-diacylglycerol synthetase (n-C18:1) (DASYN181), EC 2.7.7.41
   CTP + H+ + 1,2-dioctadec-11-enoyl-sn-glycerol 3-phosphate => CDP-1,2-dioctadec-11-enoylglycerol + Diphosphate  (cytosol)
   Genes: WP_004573441.1

54. Phosphatidylserine syntase (n-C18:1) (PSSA181), EC 2.7.8.8
   CDP-1,2-dioctadec-11-enoylglycerol + L-Serine => CMP + H+ + Phosphatidylserine (dioctadec-11-enoyl, n-C18:1)  (cytosol)
   Genes: WP_004099252.1

55. Phosphatidylserine decarboxylase (n-C18:1) (PSD181), EC 4.1.1.65
   H+ + Phosphatidylserine (dioctadec-11-enoyl, n-C18:1) => CO2 + Phosphatidylethanolamine (dioctadec-11-enoyl, n-C18:1)  (cytosol)
   Genes: WP_004099253.1

56. Phosphatidate phosphatase (n-C18:1) (PAPA181)
   H2O + 1,2-dioctadec-11-enoyl-sn-glycerol 3-phosphate => 1,2-Diacyl-sn-glycerol (dioctadec-11-enoyl, n-C18:1) + Phosphate  (cytosol)

57. Diacylglycerol kinase (n-C18:1) (DAGK181)
   1,2-Diacyl-sn-glycerol (dioctadec-11-enoyl, n-C18:1) + ATP => ADP + H+ + 1,2-dioctadec-11-enoyl-sn-glycerol 3-phosphate  (cytosol)
   Genes: WP_004096699.1

58. Lysophospholipase L2 (2-acylglycerophosphotidate, n-C12:0) (LPLIPAL2A120), EC 3.1.1.5
   2-dodecanoyl-sn-glycerol 3-phosphate + H2O => Dodecanoate (n-C12:0) + Glycerol 3-phosphate + 2 H+  (cytosol)

59. 2-acyl-glycerophospho-ethanolamine acyltransferase (n-C12:0) (2AGPEAT120)
   2-Acyl-sn-glycero-3-phosphoethanolamine (n-C12:0) + ATP + Dodecanoate (n-C12:0) => AMP + Phosphatidylethanolamine (didodecanoyl, n-C12:0) + Diphosphate  (cytosol)
   Genes: WP_004093136.1

60. 2-acyl-glycerophospho-glycerol acyltransferase (n-C12:0) (2AGPGAT120)
   2-Acyl-sn-glycero-3-phosphoglycerol (n-C12:0) + ATP + Dodecanoate (n-C12:0) => AMP + Phosphatidylglycerol (didodecanoyl, n-C12:0) + Diphosphate  (cytosol)
   Genes: WP_004093136.1

61. Glycerol-3-phosphate acyltransferase (C16:0) (G3PAT160), EC 2.3.1.15
   Glycerol 3-phosphate + Palmitoyl-ACP (n-C16:0ACP) => 1-hexadecanoyl-sn-glycerol 3-phosphate + Acyl carrier protein  (cytosol)
   Genes: WP_040292793.1

62. Glycerol-3-phosphate acyltransferase (C16:1) (G3PAT161), EC 2.3.1.15
   Glycerol 3-phosphate + Cis-hexadec-9-enoyl-[acyl-carrier protein] (n-C16:1) => 1-hexadec-9-enoyl-sn-glycerol 3-phosphate + Acyl carrier protein  (cytosol)
   Genes: WP_040292793.1

63. Glycerol-3-phosphate acyltransferase (C18:0) (G3PAT180), EC 2.3.1.15
   Glycerol 3-phosphate + Octadecanoyl-ACP (n-C18:0ACP) => 1-octadecanoyl-sn-glycerol 3-phosphate + Acyl carrier protein  (cytosol)
   Genes: WP_040292793.1

64. Glycerol-3-phosphate acyltransferase (C18:1) (G3PAT181), EC 2.3.1.15
   Glycerol 3-phosphate + Cis-octadec-11-enoyl-[acyl-carrier protein] (n-C18:1) => 1-octadec-11-enoyl-sn-glycerol 3-phosphate + Acyl carrier protein  (cytosol)
   Genes: WP_040292793.1

65. Glycerol-3-phosphate dehydrogenase (NAD) (G3PD1), EC 1.1.1.94
   Glycerol 3-phosphate + NAD+ <=> Dihydroxyacetone phosphate + H+ + NADH  (cytosol)
   Genes: WP_004093611.1 or WP_004099129.1

66. Lysophospholipase L2 (2-acylglycerophosphotidate, n-C14:0) (LPLIPAL2A140), EC 3.1.1.5
   2-tetradecanoyl-sn-glycerol 3-phosphate + H2O => Glycerol 3-phosphate + 2 H+ + Tetradecanoate (n-C14:0)  (cytosol)

67. 2-acyl-glycerophospho-ethanolamine acyltransferase (n-C14:0) (2AGPEAT140)
   2-Acyl-sn-glycero-3-phosphoethanolamine (n-C14:0) + ATP + Tetradecanoate (n-C14:0) => AMP + Phosphatidylethanolamine (ditetradecanoyl, n-C14:0) + Diphosphate  (cytosol)
   Genes: WP_004093136.1

68. 2-acyl-glycerophospho-glycerol acyltransferase (n-C14:0) (2AGPGAT140)
   2-Acyl-sn-glycero-3-phosphoglycerol (n-C14:0) + ATP + Tetradecanoate (n-C14:0) => AMP + Phosphatidylglycerol (ditetradecanoyl, n-C14:0) + Diphosphate  (cytosol)
   Genes: WP_004093136.1

69. Lysophospholipase L2 (2-acylglycerophosphotidate, n-C14:1) (LPLIPAL2A141), EC 3.1.1.5
   2-tetradec-7-enoyl-sn-glycerol 3-phosphate + H2O => Glycerol 3-phosphate + 2 H+ + Tetradecenoate (n-C14:1)  (cytosol)

70. 2-acyl-glycerophospho-ethanolamine acyltransferase (n-C14:1) (2AGPEAT141)
   2-Acyl-sn-glycero-3-phosphoethanolamine (n-C14:1) + ATP + Tetradecenoate (n-C14:1) => AMP + Phosphatidylethanolamine (ditetradec-7-enoyl, n-C14:1) + Diphosphate  (cytosol)
   Genes: WP_004093136.1

71. 2-acyl-glycerophospho-glycerol acyltransferase (n-C14:1) (2AGPGAT141)
   2-Acyl-sn-glycero-3-phosphoglycerol (n-C14:1) + ATP + Tetradecenoate (n-C14:1) => AMP + Phosphatidylglycerol (ditetradec-7-enoyl, n-C14:1) + Diphosphate  (cytosol)
   Genes: WP_004093136.1

72. Lysophospholipase L2 (2-acylglycerophosphotidate, n-C16:0) (LPLIPAL2A160), EC 3.1.1.5
   2-hexadecanoyl-sn-glycerol 3-phosphate + H2O => Glycerol 3-phosphate + 2 H+ + Hexadecanoate (n-C16:0)  (cytosol)

73. 2-acyl-glycerophospho-ethanolamine acyltransferase (n-C16:0) (2AGPEAT160), EC 2.3.1.40
   2-Acyl-sn-glycero-3-phosphoethanolamine (n-C16:0) + ATP + Hexadecanoate (n-C16:0) => AMP + Phosphatidylethanolamine (dihexadecanoyl, n-C16:0) + Diphosphate  (cytosol)
   Genes: WP_004093136.1

74. 2-acyl-glycerophospho-glycerol acyltransferase (n-C16:0) (2AGPGAT160)
   2-Acyl-sn-glycero-3-phosphoglycerol (n-C16:0) + ATP + Hexadecanoate (n-C16:0) => AMP + Phosphatidylglycerol (dihexadecanoyl, n-C16:0) + Diphosphate  (cytosol)
   Genes: WP_004093136.1

75. Lysophospholipase L2 (2-acylglycerophosphotidate, n-C16:1) (LPLIPAL2A161)
   2-hexadec-9-enoyl-sn-glycerol 3-phosphate + H2O => Glycerol 3-phosphate + 2 H+ + Hexadecenoate (n-C16:1)  (cytosol)

76. 2-acyl-glycerophospho-ethanolamine acyltransferase (n-C16:1) (2AGPEAT161)
   2-Acyl-sn-glycero-3-phosphoethanolamine (n-C16:1) + ATP + Hexadecenoate (n-C16:1) => AMP + Phosphatidylethanolamine (dihexadec-9enoyl, n-C16:1) + Diphosphate  (cytosol)
   Genes: WP_004093136.1

77. 2-acyl-glycerophospho-glycerol acyltransferase (n-C16:1) (2AGPGAT161)
   2-Acyl-sn-glycero-3-phosphoglycerol (n-C16:1) + ATP + Hexadecenoate (n-C16:1) => AMP + Phosphatidylglycerol (dihexadec-9-enoyl, n-C16:1) + Diphosphate  (cytosol)
   Genes: WP_004093136.1

78. Lysophospholipase L2 (2-acylglycerophosphotidate, n-C18:0) (LPLIPAL2A180), EC 3.1.1.5
   2-octadecanoyl-sn-glycerol 3-phosphate + H2O => Glycerol 3-phosphate + 2 H+ + Octadecanoate (n-C18:0)  (cytosol)

79. 2-acyl-glycerophospho-ethanolamine acyltransferase (n-C18:0) (2AGPEAT180), EC 2.3.1.40
   2-Acyl-sn-glycero-3-phosphoethanolamine (n-C18:0) + ATP + Octadecanoate (n-C18:0) => AMP + Phosphatidylethanolamine (dioctadecanoyl, n-C18:0) + Diphosphate  (cytosol)
   Genes: WP_004093136.1

80. 2-acyl-glycerophospho-glycerol acyltransferase (n-C18:0) (2AGPGAT180)
   2-Acyl-sn-glycero-3-phosphoglycerol (n-C18:0) + ATP + Octadecanoate (n-C18:0) => AMP + Phosphatidylglycerol (dioctadecanoyl, n-C18:0) + Diphosphate  (cytosol)
   Genes: WP_004093136.1

81. Lysophospholipase L2 (2-acylglycerophosphotidate, n-C18:1) (LPLIPAL2A181)
   2-octadec-11-enoyl-sn-glycerol 3-phosphate + H2O => Glycerol 3-phosphate + 2 H+ + Octadecenoate (n-C18:1)  (cytosol)

82. 2-acyl-glycerophospho-ethanolamine acyltransferase (n-C18:1) (2AGPEAT181)
   2-Acyl-sn-glycero-3-phosphoethanolamine (n-C18:1) + ATP + Octadecenoate (n-C18:1) => AMP + Phosphatidylethanolamine (dioctadec-11-enoyl, n-C18:1) + Diphosphate  (cytosol)
   Genes: WP_004093136.1

83. 2-acyl-glycerophospho-glycerol acyltransferase (n-C18:1) (2AGPGAT181)
   2-Acyl-sn-glycero-3-phosphoglycerol (n-C18:1) + ATP + Octadecenoate (n-C18:1) => AMP + Phosphatidylglycerol (dioctadec-11-enoyl, n-C18:1) + Diphosphate  (cytosol)
   Genes: WP_004093136.1

84. Lysophospholipase L2 (2-acylglycerophosphoethanolamine, n-C12:0) (LPLIPAL2E120)
   2-Acyl-sn-glycero-3-phosphoethanolamine (n-C12:0) + H2O => Dodecanoate (n-C12:0) + Sn-Glycero-3-phosphoethanolamine + H+  (cytosol)

85. Glycerophosphodiester phosphodiesterase (Glycerophosphoethanolamine) (GPDDA2), EC 3.1.4.46
   Sn-Glycero-3-phosphoethanolamine + H2O => Ethanolamine + Glycerol 3-phosphate + H+  (cytosol)
   Genes: WP_004094886.1

86. Lysophospholipase L2 (2-acylglycerophosphoethanolamine, n-C14:0) (LPLIPAL2E140)
   2-Acyl-sn-glycero-3-phosphoethanolamine (n-C14:0) + H2O => Sn-Glycero-3-phosphoethanolamine + H+ + Tetradecanoate (n-C14:0)  (cytosol)

87. Lysophospholipase L2 (2-acylglycerophosphoethanolamine, n-C14:1) (LPLIPAL2E141)
   2-Acyl-sn-glycero-3-phosphoethanolamine (n-C14:1) + H2O => Sn-Glycero-3-phosphoethanolamine + H+ + Tetradecenoate (n-C14:1)  (cytosol)

88. Lysophospholipase L2 (2-acylglycerophosphoethanolamine, n-C16:0) (LPLIPAL2E160), EC 3.1.1.5
   2-Acyl-sn-glycero-3-phosphoethanolamine (n-C16:0) + H2O => Sn-Glycero-3-phosphoethanolamine + H+ + Hexadecanoate (n-C16:0)  (cytosol)
   Genes: WP_004099788.1

89. Lysophospholipase L2 (2-acylglycerophosphoethanolamine, n-C16:1) (LPLIPAL2E161)
   2-Acyl-sn-glycero-3-phosphoethanolamine (n-C16:1) + H2O => Sn-Glycero-3-phosphoethanolamine + H+ + Hexadecenoate (n-C16:1)  (cytosol)

90. Lysophospholipase L2 (2-acylglycerophosphoethanolamine, n-C18:0) (LPLIPAL2E180), EC 3.1.1.5
   2-Acyl-sn-glycero-3-phosphoethanolamine (n-C18:0) + H2O => Sn-Glycero-3-phosphoethanolamine + H+ + Octadecanoate (n-C18:0)  (cytosol)
   Genes: WP_004099788.1

91. Lysophospholipase L2 (2-acylglycerophosphoethanolamine, n-C18:1) (LPLIPAL2E181)
   2-Acyl-sn-glycero-3-phosphoethanolamine (n-C18:1) + H2O => Sn-Glycero-3-phosphoethanolamine + H+ + Octadecenoate (n-C18:1)  (cytosol)

92. Lysophospholipase L2 (2-acylglycerophosphoglycerol, n-C16:0) (LPLIPAL2G160)
   2-Acyl-sn-glycero-3-phosphoglycerol (n-C16:0) + H2O => Glycerophosphoglycerol + H+ + Hexadecanoate (n-C16:0)  (cytosol)

93. Glycerophosphodiester phosphodiesterase (Glycerophosphoglycerol) (GPDDA4), EC 3.1.4.46
   Glycerophosphoglycerol + H2O => Glycerol + Glycerol 3-phosphate + H+  (cytosol)
   Genes: WP_004094886.1

94. Phosphatidylglycerol phosphate phosphatase (periplasm, n-C16:0) (PGPP160pp), EC 3.1.3.27
   H2O + Phosphatidylglycerophosphate (dihexadecanoyl, n-C16:0) => Phosphatidylglycerol (dihexadecanoyl, n-C16:0) + Phosphate  (periplasm)

95. Phospholipase A1 (phosphatidylglycerol, n-C16:0) (periplasm) (PLIPA1G160pp)
   H2O + Phosphatidylglycerol (dihexadecanoyl, n-C16:0) => 2-Acyl-sn-glycero-3-phosphoglycerol (n-C16:0) + H+ + Hexadecanoate (n-C16:0)  (periplasm)

96. Phospholipase A1 (phosphatidate, n-C12:0) (periplasm) (PLIPA1A120pp), EC 3.1.1.32
   H2O + 1,2-didodecanoyl-sn-glycerol 3-phosphate => 2-dodecanoyl-sn-glycerol 3-phosphate + Dodecanoate (n-C12:0)  (periplasm)

97. Phospholipase A1 (phosphatidate, n-C14:0) (periplasm) (PLIPA1A140pp), EC 3.1.1.32
   H2O + 1,2-ditetradecanoyl-sn-glycerol 3-phosphate => 2-tetradecanoyl-sn-glycerol 3-phosphate + Tetradecanoate (n-C14:0)  (periplasm)

98. Phospholipase A1 (phosphatidate, n-C14:1) (periplasm) (PLIPA1A141pp), EC 3.1.1.32
   H2O + 1,2-ditetradec-7-enoyl-sn-glycerol 3-phosphate => 2-tetradec-7-enoyl-sn-glycerol 3-phosphate + Tetradecenoate (n-C14:1)  (periplasm)

99. Phospholipase A1 (phosphatidate, n-C16:0) (periplasm) (PLIPA1A160pp), EC 3.1.1.32
   H2O + 1,2-dihexadecanoyl-sn-glycerol 3-phosphate => 2-hexadecanoyl-sn-glycerol 3-phosphate + Hexadecanoate (n-C16:0)  (periplasm)

100. Phospholipase A1 (phosphatidate, n-C16:1) (periplasm) (PLIPA1A161pp)
   H2O + 1,2-dihexadec-9-enoyl-sn-glycerol 3-phosphate => 2-hexadec-9-enoyl-sn-glycerol 3-phosphate + Hexadecenoate (n-C16:1)  (periplasm)

101. Phospholipase A1 (phosphatidate, n-C18:0) (periplasm) (PLIPA1A180pp), EC 3.1.1.32
   H2O + 1,2-dioctadecanoyl-sn-glycerol 3-phosphate => 2-octadecanoyl-sn-glycerol 3-phosphate + Octadecanoate (n-C18:0)  (periplasm)

102. Phospholipase A1 (phosphatidate, n-C18:1) (periplasm) (PLIPA1A181pp)
   H2O + 1,2-dioctadec-11-enoyl-sn-glycerol 3-phosphate => 2-octadec-11-enoyl-sn-glycerol 3-phosphate + Octadecenoate (n-C18:1)  (periplasm)

103. Phospholipase A1 (phosphatidylethanolamine, n-C12:0) (periplasm) (PLIPA1E120pp)
   H2O + Phosphatidylethanolamine (didodecanoyl, n-C12:0) => 2-Acyl-sn-glycero-3-phosphoethanolamine (n-C12:0) + Dodecanoate (n-C12:0) + H+  (periplasm)

104. Phospholipase A1 (phosphatidylethanolamine, n-C14:0) (periplasm) (PLIPA1E140pp)
   H2O + Phosphatidylethanolamine (ditetradecanoyl, n-C14:0) => 2-Acyl-sn-glycero-3-phosphoethanolamine (n-C14:0) + H+ + Tetradecanoate (n-C14:0)  (periplasm)

105. Phospholipase A1 (phosphatidylethanolamine, n-C14:1) (periplasm) (PLIPA1E141pp)
   H2O + Phosphatidylethanolamine (ditetradec-7-enoyl, n-C14:1) => 2-Acyl-sn-glycero-3-phosphoethanolamine (n-C14:1) + H+ + Tetradecenoate (n-C14:1)  (periplasm)

106. Phospholipase A1 (phosphatidylethanolamine, n-C16:0) (periplasm) (PLIPA1E160pp), EC 3.1.1.32
   H2O + Phosphatidylethanolamine (dihexadecanoyl, n-C16:0) => 2-Acyl-sn-glycero-3-phosphoethanolamine (n-C16:0) + H+ + Hexadecanoate (n-C16:0)  (periplasm)

107. Phospholipase A1 (phosphatidylethanolamine, n-C16:1) (periplasm) (PLIPA1E161pp)
   H2O + Phosphatidylethanolamine (dihexadec-9enoyl, n-C16:1) => 2-Acyl-sn-glycero-3-phosphoethanolamine (n-C16:1) + H+ + Hexadecenoate (n-C16:1)  (periplasm)

108. Phospholipase A1 (phosphatidylethanolamine, n-C18:0) (periplasm) (PLIPA1E180pp), EC 3.1.1.32
   H2O + Phosphatidylethanolamine (dioctadecanoyl, n-C18:0) => 2-Acyl-sn-glycero-3-phosphoethanolamine (n-C18:0) + H+ + Octadecanoate (n-C18:0)  (periplasm)

109. Phospholipase A1 (phosphatidylethanolamine, n-C18:1) (periplasm) (PLIPA1E181pp)
   H2O + Phosphatidylethanolamine (dioctadec-11-enoyl, n-C18:1) => 2-Acyl-sn-glycero-3-phosphoethanolamine (n-C18:1) + H+ + Octadecenoate (n-C18:1)  (periplasm)

110. Phospholipase A1 (phosphatidylglycerol, n-C12:0) (periplasm) (PLIPA1G120pp)
   H2O + Phosphatidylglycerol (didodecanoyl, n-C12:0) => 2-Acyl-sn-glycero-3-phosphoglycerol (n-C12:0) + Dodecanoate (n-C12:0) + H+  (periplasm)

111. Phospholipase A1 (phosphatidylglycerol, n-C14:0) (periplasm) (PLIPA1G140pp)
   H2O + Phosphatidylglycerol (ditetradecanoyl, n-C14:0) => 2-Acyl-sn-glycero-3-phosphoglycerol (n-C14:0) + H+ + Tetradecanoate (n-C14:0)  (periplasm)

112. Phospholipase A1 (phosphatidylglycerol, n-C14:1) (periplasm) (PLIPA1G141pp)
   H2O + Phosphatidylglycerol (ditetradec-7-enoyl, n-C14:1) => 2-Acyl-sn-glycero-3-phosphoglycerol (n-C14:1) + H+ + Tetradecenoate (n-C14:1)  (periplasm)

113. Phospholipase A1 (phosphatidylglycerol, n-C16:1) (periplasm) (PLIPA1G161pp)
   H2O + Phosphatidylglycerol (dihexadec-9-enoyl, n-C16:1) => 2-Acyl-sn-glycero-3-phosphoglycerol (n-C16:1) + H+ + Hexadecenoate (n-C16:1)  (periplasm)

114. Phospholipase A1 (phosphatidylglycerol, n-C18:0) (periplasm) (PLIPA1G180pp)
   H2O + Phosphatidylglycerol (dioctadecanoyl, n-C18:0) => 2-Acyl-sn-glycero-3-phosphoglycerol (n-C18:0) + H+ + Octadecanoate (n-C18:0)  (periplasm)

115. Phospholipase A1 (phosphatidylglycerol, n-C18:1) (periplasm) (PLIPA1G181pp)
   H2O + Phosphatidylglycerol (dioctadec-11-enoyl, n-C18:1) => 2-Acyl-sn-glycero-3-phosphoglycerol (n-C18:1) + H+ + Octadecenoate (n-C18:1)  (periplasm)